One subsystem of Aliivibrio_sp_A16_bc60_testmultiplegenomes (TheMEMOLab/SalmonMicrobialGenomeAtlas_SMGA), a genome-scale metabolic model of an organism or community that the file does not name: 13 reactions and 8 genes.

1. 1-deoxy-D-xylulose 5-phosphate synthase, EC 2.2.1.7
   Glyceraldehyde 3-phosphate + proton + Pyruvate → Carbon dioxide + 1-deoxy-D-xylulose 5-phosphate  (cytosol)
   Genes: Aliivibrio_sp._A16_bc60__testmultiplegenomes.RAST.CDS.1330

2. 1-deoxy-D-xylulose reductoisomerase, reversible
   1-deoxy-D-xylulose 5-phosphate + proton + Nicotinamide adenine dinucleotide phosphate - reduced ⇌ 2-C-methyl-D-erythritol 4-phosphate + Nicotinamide adenine dinucleotide phosphate  (cytosol)
   Genes: Aliivibrio_sp._A16_bc60__testmultiplegenomes.RAST.CDS.10

3. 2-C-methyl-D-erythritol 4-phosphate cytidylyltransferase, EC 2.7.7.60
   2-C-methyl-D-erythritol 4-phosphate + CTP + proton → 4-(cytidine 5-diphospho)-2-C-methyl-D-erythritol + Diphosphate  (cytosol)
   Genes: Aliivibrio_sp._A16_bc60__testmultiplegenomes.RAST.CDS.93

4. 4-(cytidine 5-diphospho)-2-C-methyl-D-erythritol kinase, EC 2.7.1.148
   4-(cytidine 5-diphospho)-2-C-methyl-D-erythritol + ATP → 2-phospho-4-(cytidine 5-diphospho)-2-C-methyl-D-erythritol + ADP + proton  (cytosol)
   Genes: Aliivibrio_sp._A16_bc60__testmultiplegenomes.RAST.CDS.1386

5. 2-C-methyl-D-erythritol 2,4-cyclodiphosphate synthase, EC 4.6.1.12
   2-phospho-4-(cytidine 5-diphospho)-2-C-methyl-D-erythritol → 2-C-methyl-D-erythritol 2,4-cyclodiphosphate + CMP  (cytosol)
   Genes: Aliivibrio_sp._A16_bc60__testmultiplegenomes.RAST.CDS.92

6. 2C-methyl-D-erythritol 2,4 cyclodiphosphate dehydratase
   2-C-methyl-D-erythritol 2,4-cyclodiphosphate + Nicotinamide adenine dinucleotide - reduced → 1-hydroxy-2-methyl-2-(E)-butenyl 4-diphosphate + Water + Nicotinamide adenine dinucleotide  (cytosol)

7. 1-hydroxy-2-methyl-2-(E)-butenyl 4-diphosphate reductase (dmpp), EC 1.17.1.2
   1-hydroxy-2-methyl-2-(E)-butenyl 4-diphosphate + proton + Nicotinamide adenine dinucleotide - reduced → Dimethylallyl diphosphate + Water + Nicotinamide adenine dinucleotide  (cytosol)
   Genes: Aliivibrio_sp._A16_bc60__testmultiplegenomes.RAST.CDS.1077

8. isopentenyl-diphosphateNAD(P)+ oxidoreductase
   1-hydroxy-2-methyl-2-(E)-butenyl 4-diphosphate + proton + Nicotinamide adenine dinucleotide phosphate - reduced → Water + Isopentenyl diphosphate + Nicotinamide adenine dinucleotide phosphate  (cytosol)
   Genes: Aliivibrio_sp._A16_bc60__testmultiplegenomes.RAST.CDS.1077

9. geranylgeranyltranstransferase, EC 2.5.1.81
   2-trans,6-trans,10-trans-geranylgeranyl diphosphate(3-) + Isopentenyl diphosphate → all-trans-Pentaprenyl diphosphate + Diphosphate  (cytosol)
   Genes: Aliivibrio_sp._A16_bc60__testmultiplegenomes.RAST.CDS.878

10. trans-pentaprenyltranstransferase, EC 2.5.1.-
   Isopentenyl diphosphate + all-trans-Pentaprenyl diphosphate → all-trans-Hexaprenyl diphosphate + Diphosphate  (cytosol)
   Genes: Aliivibrio_sp._A16_bc60__testmultiplegenomes.RAST.CDS.878

11. trans-hexaprenyltranstransferase, EC 2.5.1.-
   all-trans-Hexaprenyl diphosphate + Isopentenyl diphosphate → all-trans-Heptaprenyl diphosphate + Diphosphate  (cytosol)
   Genes: Aliivibrio_sp._A16_bc60__testmultiplegenomes.RAST.CDS.878

12. di-trans,poly-cis-Decaprenyl-diphosphate:isopentenyl-diphosphate
   7 Isopentenyl diphosphate + trans,trans,cis-Geranylgeranyl diphosphate → 7 Diphosphate + Undecaprenyl diphosphate  (cytosol)

13. solanesyl-diphosphate:4-hydroxybenzoate nonaprenyltransferase
   4-hydroxybenzoate + all-trans-Nonaprenyl diphosphate; solanesyl diphosphate ⇌ Nonaprenyl-4-hydroxybenzoate + Diphosphate  (cytosol)
   Genes: Aliivibrio_sp._A16_bc60__testmultiplegenomes.RAST.CDS.486

Subsystem: Terpenoid backbone biosynthesis